2702.476 (emmamglass/bacterialvaginosis_interactions): Pantothenate and CoA biosynthesis
Organism: Gardnerella vaginalis
9 reactions and 7 genes.
The model file names no subsystems; reactions are grouped by the subsystem or pathway that their identifiers have in BiGG, VMH, KEGG or MetaCyc, so a group may be only a fragment of its pathway.
Identifiers like gvg:HMPREF0421_21225 are KEGG genes, often of other species, which seem to stand in for this genome's matching genes.

reaction | equation | compartment | EC | gene rule | PMID
CoA:apo-[acyl-carrier-protein] pantetheinephosphotransferase | apo-ACP + CoA <=> Adenosine 3-5-bisphosphate + ACP | cytosol | 2.7.8.-, 2.7.8.7 | gvg:HMPREF0421_21225 | -
Acetolactate Synthase | 2 Pyruvate + H+ => ALCTT + CO2 | cytosol | 2.2.1.6 | gvh:HMPREF9231_0674 | -
(R)-Pantoate:NADP+ 2-oxidoreductase | Pantoate + NADP <=> 2-Dehydropantoate + NADPH + H+ | cytosol | 1.1.1.169 | gvh:HMPREF9231_0081 | -
ATP:pantothenate 4'-phosphotransferase | Pantetheine + ATP <=> Phosphopantetheine + ADP + H+ | cytosol | 2.7.1.33, 2.7.1.34 | gvh:HMPREF9231_0649 | -
Pantetheine-Phosphate Adenylyltransferase | Phosphopantetheine + ATP => PPi + Dephospho-CoA | cytosol | 2.7.7.3 | gvh:HMPREF9231_0402 | -
Dephospho-Coa Kinase | Dephospho-CoA + ATP => ADP + CoA + H+ | cytosol | 2.7.1.24 | gvh:HMPREF9231_0594 or gvg:HMPREF0421_20978 | -
ATP:pantothenate 4'-phosphotransferase | N-Pantothenoylcysteine + ATP <=> (R)-4'-Phosphopantothenoyl-L-cysteine + ADP + H+ | cytosol | 2.7.1.33 | gvh:HMPREF9231_0649 | -
(R)-pantetheine amidohydrolase | H2O + Pantetheine <=> Cysteamine + PAN | cytosol | 3.5.1.92 | - | -
ATP:pantothenate 4'-phosphotransferase | PAN + ATP <=> 4-phosphopantothenate + ADP + H+ | cytosol | 2.7.1.33 | gvh:HMPREF9231_0649 | -

Genes: gvh:HMPREF9231_0594, gvg:HMPREF0421_20978, gvg:HMPREF0421_21225, gvh:HMPREF9231_0674, gvh:HMPREF9231_0402, gvh:HMPREF9231_0081, gvh:HMPREF9231_0649